Pathway: Terpenoid backbone biosynthesis - Chlamydia trachomatis L2b/Ams1
KEGG pathway ctrm00900
Organism: Chlamydia trachomatis L2b/Ams1 (Prokaryotes > Bacteria > Chlamydiota > Chlamydia)
Projected from a reference pathway through KEGG orthologs, so not all of it need apply to this organism.
Class: Metabolism > Metabolism of terpenoids and polyketides

Terpenoids, also known as isoprenoids, are a large class of natural products consisting of isoprene (C5) units. There are two biosynthetic pathways, the mevalonate pathway and the non-mevalonate pathway or the MEP/DOXP pathway, for the terpenoid building blocks: isopentenyl diphosphate (IPP) and dimethylallyl diphosphate (DMAPP). The action of prenyltransferases then generates higher-order building blocks: geranyl diphosphate (GPP), farsenyl diphosphate (FPP), and geranylgeranyl diphosphate (GGPP), which are the precursors of monoterpenoids (C10), sesquiterpenoids (C15), and diterpenoids (C20), respectively. Condensation of these building blocks gives rise to the precursors of sterols (C30) and carotenoids (C40). The MEP/DOXP pathway is absent in higher animals and fungi, but in green plants the MEP/DOXP and mevalonate pathways co-exist in separate cellular compartments. The MEP/DOXP pathway, operating in the plastids, is responsible for the formation of essential oil monoterpenes and linalyl acetate, some sesquiterpenes, diterpenes, and carotenoids and phytol. The mevalonate pathway, operating in the cytosol, gives rise to triterpenes, sterols, and most sesquiterpenes.

## C5 isoprenoid biosynthesis, non-mevalonate pathway (module M00096, partly present)
Step 1: D-Glyceraldehyde 3-phosphate + Pyruvate <=> 1-Deoxy-D-xylulose 5-phosphate. Pyruvate + D-Glyceraldehyde 3-phosphate <=> 1-Deoxy-D-xylulose 5-phosphate + CO2 (R05636, EC 2.2.1.7). Catalysed by 1-deoxy-D-xylulose-5-phosphate synthase: L2BAMS1_00341.
Step 2: 1-Deoxy-D-xylulose 5-phosphate => 2-C-Methyl-D-erythritol 4-phosphate. 2-C-Methyl-D-erythritol 4-phosphate + NADP+ <=> 1-Deoxy-D-xylulose 5-phosphate + NADPH + H+ (R05688, EC 1.1.1.267). Catalysed by 1-deoxy-D-xylulose-5-phosphate reductoisomerase: L2BAMS1_00074.
Step 3: 2-C-Methyl-D-erythritol 4-phosphate => 4-(Cytidine 5'-diphospho)-2-C-methyl-D-erythritol. 2-C-Methyl-D-erythritol 4-phosphate + CTP <=> 4-(Cytidine 5'-diphospho)-2-C-methyl-D-erythritol + Diphosphate (R05633, EC 2.7.7.60). Catalysed by 2-C-methyl-D-erythritol 4-phosphate cytidylyltransferase: L2BAMS1_00481.
Step 4: 4-(Cytidine 5'-diphospho)-2-C-methyl-D-erythritol => 2-Phospho-4-(cytidine 5'-diphospho)-2-C-methyl-D-erythritol. 4-(Cytidine 5'-diphospho)-2-C-methyl-D-erythritol + ATP <=> 2-Phospho-4-(cytidine 5'-diphospho)-2-C-methyl-D-erythritol + ADP (R05634, EC 2.7.1.148). Catalysed by 4-diphosphocytidyl-2-C-methyl-D-erythritol kinase: L2BAMS1_00853.
Step 5: 2-Phospho-4-(cytidine 5'-diphospho)-2-C-methyl-D-erythritol => 2-C-Methyl-D-erythritol 2,4-cyclodiphosphate. 2-Phospho-4-(cytidine 5'-diphospho)-2-C-methyl-D-erythritol <=> 2-C-Methyl-D-erythritol 2,4-cyclodiphosphate + CMP (R05637, EC 4.6.1.12). Catalysed by 2-C-methyl-D-erythritol 2,4-cyclodiphosphate synthase: L2BAMS1_00452.
Step 6: 2-C-Methyl-D-erythritol 2,4-cyclodiphosphate => 1-Hydroxy-2-methyl-2-butenyl 4-diphosphate. 2-C-Methyl-D-erythritol 2,4-cyclodiphosphate + 2 Reduced ferredoxin <=> 1-Hydroxy-2-methyl-2-butenyl 4-diphosphate + H2O + 2 Oxidized ferredoxin (R08689, EC 1.17.7.1). Catalysed by (E)-4-hydroxy-3-methylbut-2-enyl-diphosphate synthase: L2BAMS1_00059. Alternatively: 1-Hydroxy-2-methyl-2-butenyl 4-diphosphate + H2O + Oxidized flavodoxin <=> 2-C-Methyl-D-erythritol 2,4-cyclodiphosphate + Reduced flavodoxin (R10859, EC 1.17.7.3). Catalysed by (E)-4-hydroxy-3-methylbut-2-enyl-diphosphate synthase: L2BAMS1_00059.
Step 7: 1-Hydroxy-2-methyl-2-butenyl 4-diphosphate => Isopentenyl diphosphate. 1-Hydroxy-2-methyl-2-butenyl 4-diphosphate + 2 Reduced ferredoxin + 2 H+ <=> Isopentenyl diphosphate + 2 Oxidized ferredoxin + H2O (R05884, EC 1.17.7.4). Catalysed by 4-hydroxy-3-methylbut-2-en-1-yl diphosphate reductase: L2BAMS1_00916.
Step 8: Isopentenyl diphosphate <=> Dimethylallyl diphosphate. Reaction R01123. No gene is listed for this step.

## C10-C20 isoprenoid biosynthesis, bacteria (module M00364, partly present)
Step 1: Dimethylallyl diphosphate + Isopentenyl diphosphate => Geranyl diphosphate. Dimethylallyl diphosphate + Isopentenyl diphosphate <=> Diphosphate + Geranyl diphosphate (R01658, EC 2.5.1.1). Catalysed by geranylgeranyl diphosphate synthase, type II: L2BAMS1_00658.
Step 2: Geranyl diphosphate + Isopentenyl diphosphate => trans,trans-Farnesyl diphosphate. Geranyl diphosphate + Isopentenyl diphosphate <=> Diphosphate + trans,trans-Farnesyl diphosphate (R02003, EC 2.5.1.10). Catalysed by geranylgeranyl diphosphate synthase, type II: L2BAMS1_00658.
Step 3: trans,trans-Farnesyl diphosphate + Isopentenyl diphosphate => Geranylgeranyl diphosphate. trans,trans-Farnesyl diphosphate + Isopentenyl diphosphate <=> Diphosphate + Geranylgeranyl diphosphate (R02061, EC 2.5.1.29). Catalysed by geranylgeranyl diphosphate synthase, type II: L2BAMS1_00658.

## Further reactions
- trans-Anhydromevalonate 5-phosphate => Isopentenyl phosphate. trans-Anhydromevalonate 5-phosphate <=> Isopentenyl phosphate + CO2 (R12895, EC 4.1.1.126). Catalysed by flavin prenyltransferase: L2BAMS1_00223.
- 1-Hydroxy-2-methyl-2-butenyl 4-diphosphate => Dimethylallyl diphosphate. Dimethylallyl diphosphate + 2 Oxidized ferredoxin + H2O <=> 1-Hydroxy-2-methyl-2-butenyl 4-diphosphate + 2 Reduced ferredoxin + 2 H+ (R08210, EC 1.17.7.4). Catalysed by 4-hydroxy-3-methylbut-2-en-1-yl diphosphate reductase: L2BAMS1_00916.
- trans,trans-Farnesyl diphosphate => di-trans,poly-cis-Undecaprenyl diphosphate. trans,trans-Farnesyl diphosphate + 8 Isopentenyl diphosphate <=> di-trans,poly-cis-Undecaprenyl diphosphate + 8 Diphosphate (R06447, EC 2.5.1.31). Catalysed by undecaprenyl diphosphate synthase: L2BAMS1_00469.
